Core_model_1_0_0_alpha (Subasree514/Flux_Simulations): UTP and CTP de novo biosynthesis
Organism: an organism or community that the file does not name
3 reactions.

- ATP + UMP -> UDP + ADP in the plastid. RXN-12002, no gene assigned.
- ATP + UDP <-> UTP + ADP in the cytoplasm. UDPKIN-RXN:NIL (EC 2.7.4.6), no gene assigned.
- UDP + ATP <-> UTP + ADP in the plastid. UDPKIN-RXN:NIL (EC 2.7.4.6), no gene assigned.